Phosphatidylethanolamine Biosynthesis PE(18:3(6Z,9Z,12Z)/16:0) (SMP0131403, PW133071)

Organism: Mus musculus
Category: Metabolite Pathway / Metabolic
Propagated by homology from PW016191

Description
Phosphatidylethanolamines (PE) are a class of phospholipids that incorporate a phosphoric acid headgroup into a diacylglycerol backbone. They are the second most abundant phospholipid in eukaryotic cell membranes, and contrary to phosphatidylcholine, it is concentrated with phosphatidylserine in the cell membrane's inner leaflet. In Homo sapiens, there exist two phosphatidylethanolamine biosynthesis pathways. In the visualization, all enzymes that are dark green in colour are membrane-localized. The first pathway synthesizes phosphatidylethanolamine from ethanolamine via the Kennedy pathway. First, the cytosol-localized enzyme choline/ethanolamine kinase catalyzes the conversion of choline into phosphocholine. Second, choline-phosphate cytidylyltransferase, localized to the endoplasmic reticulum membrane, catalyzes the conversion of phosphocholine to CDP-choline. Last, choline/ethanolaminephosphotransferase catalyzes phosphatidylcholine biosynthesis from CDP-choline. It requires either magnesium or manganese ions as cofactors. Phosphatidylethanolamine is also synthesized from phosphatidylserine at the mitochondrial inner membrane by phosphatidylserine decarboxylase. Phosphatidylserine, itself, is synthesized using a base-exchange reaction with phosphatidylcholine. This reaction is catalyzed by phosphatidylserine synthase which is located in the endoplasmic reticulum membrane.

Reactions among these elements
1. Ethanolamine + Adenosine triphosphate => O-Phosphoethanolamine + Adenosine diphosphate + Hydrogen Ion; catalyst: Choline/ethanolamine kinase (Chka)
2. Cytidine triphosphate + O-Phosphoethanolamine => Pyrophosphate + CDP-ethanolamine; catalyst: Ethanolamine-phosphate cytidylyltransferase (Pcyt2)
3. CDP-ethanolamine + DG(18:3(6Z,9Z,12Z)/16:0/0:0) => Cytidine monophosphate + PE(18:3(6Z,9Z,12Z)/16:0); catalyst: Choline/ethanolaminephosphotransferase
4. PC(18:3(6Z,9Z,12Z)/16:0) + L-Serine => Choline + PS(18:3(6Z,9Z,12Z)/16:0); catalyst: Phosphatidylserine synthase
5. PS(18:3(6Z,9Z,12Z)/16:0) => PE(18:3(6Z,9Z,12Z)/16:0) + Carbon dioxide; catalyst: Phosphatidylserine decarboxylase

Proteins
Ethanolamine-phosphate cytidylyltransferase (Pcyt2, Q922E4)

Metabolites
Adenosine diphosphate; Adenosine triphosphate; Carbon dioxide; CDP-ethanolamine; Choline; Cytidine monophosphate; Cytidine triphosphate; DG(18:3(6Z,9Z,12Z)/16:0/0:0); Ethanolamine; Hydrogen Ion; L-Serine; O-Phosphoethanolamine; PC(18:3(6Z,9Z,12Z)/16:0); PE(18:3(6Z,9Z,12Z)/16:0); Phosphatidylcholine; PS(18:3(6Z,9Z,12Z)/16:0); Pyrophosphate

References
PMID 9714798, PMID 10706593, PMID 19468303, PMID 15489334, PMID 21183079, PMID 9516423